ecHuman-GEM-isozyme (HanhanXioyoge/ECOMAP): Reactions with no subsystem (part 40 of 94)
Organism: Homo sapiens
22044 reactions and 1890 genes.

9851. D-myo-Inositol-3,4-bisphosphate 4-phosphohydrolase, EC 3.1.3.66
   1D-myo-inositol-3,4-bisphosphate + H2O -> 1D-myo-inositol-3-phosphate + Pi  (cytosol)
   Genes: INPP4B

9852. MAR08801
   1D-myo-inositol-1,3,4-trisphosphate + H2O -> inositol-1,3-bisphosphate + Pi  (cytosol)

9853. D-myo-Inositol-1,3-bisphosphate 3-phosphohydrolase
   H2O + inositol-1,3-bisphosphate -> inositol-1-phosphate + Pi  (cytosol)
   Genes: MTM1

9854. D-myo-Inositol 1,3,4,5-tetrakisphosphate 5-phosphohydrolase, EC 3.1.3.56, 3.1.3.86
   1D-myo-inositol-1,3,4,5-tetrakisphosphate + H2O -> 1D-myo-inositol-1,3,4-trisphosphate + Pi  (cytosol)
   Genes: INPP5J

9855. ATP:1D-myo-inositol-1,4,5-trisphosphate 6-phosphotransferase, EC 2.7.1.151
   ATP + D-myo-inositol-1,4,5-trisphosphate -> 1D-myo-inositol-1,4,5,6-tetrakisphosphate + ADP + H+  (cytosol)
   Genes: IPMK

9856. MAR08835_EXP_2, EC 2.7.4.21
   1D-myo-inositol-bisdiphosphate-tetrakisphosphate + 2 H2O -> 1D-myo-inositol-1,3,4,5,6-pentakisphosphate + H+ + Pi + PPi  (cytosol)
   Genes: PPIP5K2

9857. MAR08835_EXP_3, EC 2.7.4.21
   1D-myo-inositol-bisdiphosphate-tetrakisphosphate + 2 H2O -> 1D-myo-inositol-1,3,4,5,6-pentakisphosphate + H+ + Pi + PPi  (cytosol)
   Genes: IP6K3

9858. MAR08835_EXP_4, EC 2.7.4.21
   1D-myo-inositol-bisdiphosphate-tetrakisphosphate + 2 H2O -> 1D-myo-inositol-1,3,4,5,6-pentakisphosphate + H+ + Pi + PPi  (cytosol)
   Genes: PPIP5K1

9859. MAR08835_EXP_5, EC 2.7.4.21
   1D-myo-inositol-bisdiphosphate-tetrakisphosphate + 2 H2O -> 1D-myo-inositol-1,3,4,5,6-pentakisphosphate + H+ + Pi + PPi  (cytosol)
   Genes: IP6K1

9860. ATP:1D-myo-inositol-5-diphosphate-pentakisphosphate phosphotransferase, EC 2.7.4.24
   5-pp-inspP5 + ATP -> 1D-myo-inositol-bisdiphosphate-tetrakisphosphate + ADP  (cytosol)
   Genes: PPIP5K1

9861. 1-Phosphatidyl-1D-myo-inositol-4,5-bisphosphate inositoltrisphosphohydrolase, EC 3.1.4.11
   H2O + phosphatidylinositol-4,5-bisphosphate -> 1,2-diacylglycerol-LD-PI pool + D-myo-inositol-1,4,5-trisphosphate + H+  (cytosol)
   Genes: PLCD3

9862. 1-Phosphatidyl-1D-myo-inositol-4,5-bisphosphate inositoltrisphosphohydrolase, EC 3.1.4.11
   H2O + phosphatidylinositol-4,5-bisphosphate -> 1,2-diacylglycerol-LD-PI pool + D-myo-inositol-1,4,5-trisphosphate + H+  (cytosol)
   Genes: PLCB1

9863. 1-Phosphatidyl-1D-myo-inositol-4,5-bisphosphate inositoltrisphosphohydrolase, EC 3.1.4.11
   H2O + phosphatidylinositol-4,5-bisphosphate -> 1,2-diacylglycerol-LD-PI pool + D-myo-inositol-1,4,5-trisphosphate + H+  (cytosol)
   Genes: PLCD1

9864. 1-Phosphatidyl-1D-myo-inositol-4,5-bisphosphate inositoltrisphosphohydrolase, EC 3.1.4.11
   H2O + phosphatidylinositol-4,5-bisphosphate -> 1,2-diacylglycerol-LD-PI pool + D-myo-inositol-1,4,5-trisphosphate + H+  (cytosol)
   Genes: PLCG2

9865. 1-Phosphatidyl-1D-myo-inositol-4,5-bisphosphate inositoltrisphosphohydrolase, EC 3.1.4.11
   H2O + phosphatidylinositol-4,5-bisphosphate -> 1,2-diacylglycerol-LD-PI pool + D-myo-inositol-1,4,5-trisphosphate + H+  (cytosol)
   Genes: PLCXD2

9866. 1-Phosphatidyl-1D-myo-inositol-4,5-bisphosphate inositoltrisphosphohydrolase, EC 3.1.4.11
   H2O + phosphatidylinositol-4,5-bisphosphate -> 1,2-diacylglycerol-LD-PI pool + D-myo-inositol-1,4,5-trisphosphate + H+  (cytosol)
   Genes: PLCH1

9867. 1-Phosphatidyl-1D-myo-inositol-4,5-bisphosphate inositoltrisphosphohydrolase, EC 3.1.4.11
   H2O + phosphatidylinositol-4,5-bisphosphate -> 1,2-diacylglycerol-LD-PI pool + D-myo-inositol-1,4,5-trisphosphate + H+  (cytosol)
   Genes: PLCD4

9868. 1-Phosphatidyl-1D-myo-inositol-4,5-bisphosphate inositoltrisphosphohydrolase, EC 3.1.4.11
   H2O + phosphatidylinositol-4,5-bisphosphate -> 1,2-diacylglycerol-LD-PI pool + D-myo-inositol-1,4,5-trisphosphate + H+  (cytosol)
   Genes: PLCG1

9869. 1-Phosphatidyl-1D-myo-inositol-4,5-bisphosphate inositoltrisphosphohydrolase, EC 3.1.4.11
   H2O + phosphatidylinositol-4,5-bisphosphate -> 1,2-diacylglycerol-LD-PI pool + D-myo-inositol-1,4,5-trisphosphate + H+  (cytosol)
   Genes: PLCB2

9870. 1-Phosphatidyl-1D-myo-inositol-4,5-bisphosphate inositoltrisphosphohydrolase, EC 3.1.4.11
   H2O + phosphatidylinositol-4,5-bisphosphate -> 1,2-diacylglycerol-LD-PI pool + D-myo-inositol-1,4,5-trisphosphate + H+  (cytosol)
   Genes: PLCE1

9871. 1-Phosphatidyl-1D-myo-inositol-4,5-bisphosphate inositoltrisphosphohydrolase, EC 3.1.4.11
   H2O + phosphatidylinositol-4,5-bisphosphate -> 1,2-diacylglycerol-LD-PI pool + D-myo-inositol-1,4,5-trisphosphate + H+  (cytosol)
   Genes: PLCZ1

9872. 1-Phosphatidyl-1D-myo-inositol-4,5-bisphosphate inositoltrisphosphohydrolase, EC 3.1.4.11
   H2O + phosphatidylinositol-4,5-bisphosphate -> 1,2-diacylglycerol-LD-PI pool + D-myo-inositol-1,4,5-trisphosphate + H+  (cytosol)
   Genes: PLCH2

9873. 1-Phosphatidyl-1D-myo-inositol-4,5-bisphosphate inositoltrisphosphohydrolase, EC 3.1.4.11
   H2O + phosphatidylinositol-4,5-bisphosphate -> 1,2-diacylglycerol-LD-PI pool + D-myo-inositol-1,4,5-trisphosphate + H+  (cytosol)
   Genes: PLCB3

9874. ATP:1-phosphatidyl-1D-myo-inositol-4-phosphate 5-phosphotransferase, EC 2.7.1.68
   1-phosphatidyl-1D-myo-inositol-4-phosphate + ATP -> ADP + H+ + phosphatidylinositol-4,5-bisphosphate  (cytosol)
   Genes: PIP5K1A

9875. ATP:1-phosphatidyl-1D-myo-inositol-4-phosphate 5-phosphotransferase, EC 2.7.1.68
   1-phosphatidyl-1D-myo-inositol-4-phosphate + ATP -> ADP + H+ + phosphatidylinositol-4,5-bisphosphate  (cytosol)
   Genes: PIP5KL1

9876. ATP:1-phosphatidyl-1D-myo-inositol-4-phosphate 5-phosphotransferase, EC 2.7.1.68
   1-phosphatidyl-1D-myo-inositol-4-phosphate + ATP -> ADP + H+ + phosphatidylinositol-4,5-bisphosphate  (cytosol)
   Genes: PIP5K1C

9877. MAR08822_EXP_1, EC 3.1.4.11
   1-phosphatidyl-1D-myo-inositol-4-phosphate + H2O -> 1,2-diacylglycerol-LD-PI pool + 1D-myo-inositol-1,4-bisphosphate + H+  (cytosol)
   Genes: PLCB4

9878. MAR08822_EXP_10, EC 3.1.4.11
   1-phosphatidyl-1D-myo-inositol-4-phosphate + H2O -> 1,2-diacylglycerol-LD-PI pool + 1D-myo-inositol-1,4-bisphosphate + H+  (cytosol)
   Genes: PLCD3

9879. MAR08822_EXP_11, EC 3.1.4.11
   1-phosphatidyl-1D-myo-inositol-4-phosphate + H2O -> 1,2-diacylglycerol-LD-PI pool + 1D-myo-inositol-1,4-bisphosphate + H+  (cytosol)
   Genes: PLCB1

9880. MAR08822_EXP_12, EC 3.1.4.11
   1-phosphatidyl-1D-myo-inositol-4-phosphate + H2O -> 1,2-diacylglycerol-LD-PI pool + 1D-myo-inositol-1,4-bisphosphate + H+  (cytosol)
   Genes: PLCD1

9881. MAR08822_EXP_13, EC 3.1.4.11
   1-phosphatidyl-1D-myo-inositol-4-phosphate + H2O -> 1,2-diacylglycerol-LD-PI pool + 1D-myo-inositol-1,4-bisphosphate + H+  (cytosol)
   Genes: PLCG2

9882. MAR08822_EXP_14, EC 3.1.4.11
   1-phosphatidyl-1D-myo-inositol-4-phosphate + H2O -> 1,2-diacylglycerol-LD-PI pool + 1D-myo-inositol-1,4-bisphosphate + H+  (cytosol)
   Genes: PLCXD2

9883. MAR08822_EXP_2, EC 3.1.4.11
   1-phosphatidyl-1D-myo-inositol-4-phosphate + H2O -> 1,2-diacylglycerol-LD-PI pool + 1D-myo-inositol-1,4-bisphosphate + H+  (cytosol)
   Genes: PLCH1

9884. MAR08822_EXP_3, EC 3.1.4.11
   1-phosphatidyl-1D-myo-inositol-4-phosphate + H2O -> 1,2-diacylglycerol-LD-PI pool + 1D-myo-inositol-1,4-bisphosphate + H+  (cytosol)
   Genes: PLCD4

9885. MAR08822_EXP_4, EC 3.1.4.11
   1-phosphatidyl-1D-myo-inositol-4-phosphate + H2O -> 1,2-diacylglycerol-LD-PI pool + 1D-myo-inositol-1,4-bisphosphate + H+  (cytosol)
   Genes: PLCG1

9886. MAR08822_EXP_5, EC 3.1.4.11
   1-phosphatidyl-1D-myo-inositol-4-phosphate + H2O -> 1,2-diacylglycerol-LD-PI pool + 1D-myo-inositol-1,4-bisphosphate + H+  (cytosol)
   Genes: PLCB2

9887. MAR08822_EXP_6, EC 3.1.4.11
   1-phosphatidyl-1D-myo-inositol-4-phosphate + H2O -> 1,2-diacylglycerol-LD-PI pool + 1D-myo-inositol-1,4-bisphosphate + H+  (cytosol)
   Genes: PLCE1

9888. MAR08822_EXP_7, EC 3.1.4.11
   1-phosphatidyl-1D-myo-inositol-4-phosphate + H2O -> 1,2-diacylglycerol-LD-PI pool + 1D-myo-inositol-1,4-bisphosphate + H+  (cytosol)
   Genes: PLCZ1

9889. MAR08822_EXP_8, EC 3.1.4.11
   1-phosphatidyl-1D-myo-inositol-4-phosphate + H2O -> 1,2-diacylglycerol-LD-PI pool + 1D-myo-inositol-1,4-bisphosphate + H+  (cytosol)
   Genes: PLCH2

9890. MAR08822_EXP_9, EC 3.1.4.11
   1-phosphatidyl-1D-myo-inositol-4-phosphate + H2O -> 1,2-diacylglycerol-LD-PI pool + 1D-myo-inositol-1,4-bisphosphate + H+  (cytosol)
   Genes: PLCB3

9891. MAR08813_EXP_4, EC 2.7.1.68
   1-phosphatidyl-1D-myo-inositol-3-phosphate + ATP -> 1-phosphatidyl-1D-myo-inositol-3,4-bisphosphate + ADP + H+  (cytosol)
   Genes: PIP5K1C

9892. MAR08815_EXP_1, EC 2.7.1.68
   1-phosphatidyl-1D-myo-inositol-3-phosphate + ATP -> ADP + H+ + phosphatidylinositol-3,5-bisphosphate  (cytosol)
   Genes: PIP5K1B

9893. MAR08815_EXP_2, EC 2.7.1.68
   1-phosphatidyl-1D-myo-inositol-3-phosphate + ATP -> ADP + H+ + phosphatidylinositol-3,5-bisphosphate  (cytosol)
   Genes: PIP5K1A

9894. MAR08815_EXP_3, EC 2.7.1.68
   1-phosphatidyl-1D-myo-inositol-3-phosphate + ATP -> ADP + H+ + phosphatidylinositol-3,5-bisphosphate  (cytosol)
   Genes: PIP5KL1

9895. MAR08815_EXP_4, EC 2.7.1.68
   1-phosphatidyl-1D-myo-inositol-3-phosphate + ATP -> ADP + H+ + phosphatidylinositol-3,5-bisphosphate  (cytosol)
   Genes: PIP5K1C

9896. MAR06545_EXP_11, EC 3.1.3.-
   1-phosphatidyl-myo-inositol-3,5-bisphosphate + H2O -> 1-phosphatidyl-1D-myo-inositol-3-phosphate + Pi  (cytosol)
   Genes: CTDSPL2

9897. MAR06545_EXP_12, EC 3.1.3.-
   1-phosphatidyl-myo-inositol-3,5-bisphosphate + H2O -> 1-phosphatidyl-1D-myo-inositol-3-phosphate + Pi  (cytosol)
   Genes: PTPRQ

9898. MAR06545_EXP_13, EC 3.1.3.-
   1-phosphatidyl-myo-inositol-3,5-bisphosphate + H2O -> 1-phosphatidyl-1D-myo-inositol-3-phosphate + Pi  (cytosol)
   Genes: MTMR6

9899. MAR06545_EXP_14, EC 3.1.3.-
   1-phosphatidyl-myo-inositol-3,5-bisphosphate + H2O -> 1-phosphatidyl-1D-myo-inositol-3-phosphate + Pi  (cytosol)
   Genes: DUSP11

9900. MAR06545_EXP_15, EC 3.1.3.-
   1-phosphatidyl-myo-inositol-3,5-bisphosphate + H2O -> 1-phosphatidyl-1D-myo-inositol-3-phosphate + Pi  (cytosol)
   Genes: SGPP2

9901. MAR06545_EXP_16, EC 3.1.3.-
   1-phosphatidyl-myo-inositol-3,5-bisphosphate + H2O -> 1-phosphatidyl-1D-myo-inositol-3-phosphate + Pi  (cytosol)
   Genes: MTMR14

9902. MAR06545_EXP_17, EC 3.1.3.-
   1-phosphatidyl-myo-inositol-3,5-bisphosphate + H2O -> 1-phosphatidyl-1D-myo-inositol-3-phosphate + Pi  (cytosol)
   Genes: INPPL1

9903. MAR06545_EXP_18, EC 3.1.3.-
   1-phosphatidyl-myo-inositol-3,5-bisphosphate + H2O -> 1-phosphatidyl-1D-myo-inositol-3-phosphate + Pi  (cytosol)
   Genes: PMPCA

9904. MAR06545_EXP_19, EC 3.1.3.-
   1-phosphatidyl-myo-inositol-3,5-bisphosphate + H2O -> 1-phosphatidyl-1D-myo-inositol-3-phosphate + Pi  (cytosol)
   Genes: INPP5F

9905. MAR06545_EXP_2, EC 3.1.3.-
   1-phosphatidyl-myo-inositol-3,5-bisphosphate + H2O -> 1-phosphatidyl-1D-myo-inositol-3-phosphate + Pi  (cytosol)
   Genes: PHPT1

9906. MAR06545_EXP_20, EC 3.1.3.-
   1-phosphatidyl-myo-inositol-3,5-bisphosphate + H2O -> 1-phosphatidyl-1D-myo-inositol-3-phosphate + Pi  (cytosol)
   Genes: ASB12

9907. MAR06545_EXP_21, EC 3.1.3.-
   1-phosphatidyl-myo-inositol-3,5-bisphosphate + H2O -> 1-phosphatidyl-1D-myo-inositol-3-phosphate + Pi  (cytosol)
   Genes: NT5M

9908. MAR06545_EXP_22, EC 3.1.3.-
   1-phosphatidyl-myo-inositol-3,5-bisphosphate + H2O -> 1-phosphatidyl-1D-myo-inositol-3-phosphate + Pi  (cytosol)
   Genes: PLPP6

9909. MAR06545_EXP_23, EC 3.1.3.-
   1-phosphatidyl-myo-inositol-3,5-bisphosphate + H2O -> 1-phosphatidyl-1D-myo-inositol-3-phosphate + Pi  (cytosol)
   Genes: SACM1L

9910. MAR06545_EXP_24, EC 3.1.3.-
   1-phosphatidyl-myo-inositol-3,5-bisphosphate + H2O -> 1-phosphatidyl-1D-myo-inositol-3-phosphate + Pi  (cytosol)
   Genes: MDP1

9911. MAR06545_EXP_3, EC 3.1.3.-
   1-phosphatidyl-myo-inositol-3,5-bisphosphate + H2O -> 1-phosphatidyl-1D-myo-inositol-3-phosphate + Pi  (cytosol)
   Genes: MTMR1

9912. MAR06545_EXP_4, EC 3.1.3.-
   1-phosphatidyl-myo-inositol-3,5-bisphosphate + H2O -> 1-phosphatidyl-1D-myo-inositol-3-phosphate + Pi  (cytosol)
   Genes: MTMR2

9913. MAR06545_EXP_5, EC 3.1.3.-
   1-phosphatidyl-myo-inositol-3,5-bisphosphate + H2O -> 1-phosphatidyl-1D-myo-inositol-3-phosphate + Pi  (cytosol)
   Genes: MTMR8

9914. MAR06545_EXP_6, EC 3.1.3.-
   1-phosphatidyl-myo-inositol-3,5-bisphosphate + H2O -> 1-phosphatidyl-1D-myo-inositol-3-phosphate + Pi  (cytosol)
   Genes: TNS2

9915. MAR06545_EXP_7, EC 3.1.3.-
   1-phosphatidyl-myo-inositol-3,5-bisphosphate + H2O -> 1-phosphatidyl-1D-myo-inositol-3-phosphate + Pi  (cytosol)
   Genes: NT5DC3

9916. MAR06545_EXP_8, EC 3.1.3.-
   1-phosphatidyl-myo-inositol-3,5-bisphosphate + H2O -> 1-phosphatidyl-1D-myo-inositol-3-phosphate + Pi  (cytosol)
   Genes: FIG4

9917. MAR06545_EXP_9, EC 3.1.3.-
   1-phosphatidyl-myo-inositol-3,5-bisphosphate + H2O -> 1-phosphatidyl-1D-myo-inositol-3-phosphate + Pi  (cytosol)
   Genes: NT5C

9918. presqualene-diphosphate diphosphate-lyase (reducing, squalene-forming), EC 2.5.1.21
   H+ + NADPH + presqualene-PP -> NADP+ + PPi + squalene  (cytosol)
   Genes: FDFT1

9919. squalene,NADPH-hemoprotein:oxygen oxidoreductase (2,3-epoxidizing), EC 1.14.13.132
   H+ + NADPH + O2 + squalene -> H2O + NADP+ + squalene 2,3-oxide  (cytosol)
   Genes: SQLE

9920. (S)-2,3-Epoxysqualene mutase (cyclizing, lanosterol-forming), EC 5.4.99.7
   squalene 2,3-oxide -> lanosterol  (cytosol)
   Genes: LSS

9921. MAR01477, EC 1.14.13.70
   H+ + lanosterol + NADPH + O2 -> 4,4-dimethyl-14alpha-hydroxymethyl-5alpha-cholesta-8,24-dien-3beta-ol + H2O + NADP+  (cytosol)
   Genes: CYP51A1

9922. MAR01478, EC 1.14.13.70
   4,4-dimethyl-14alpha-hydroxymethyl-5alpha-cholesta-8,24-dien-3beta-ol + H+ + NADPH + O2 -> 4,4-dimethyl-14alpha-formyl-5alpha-cholesta-8,24-dien-3beta-ol + 2 H2O + NADP+  (cytosol)
   Genes: CYP51A1

9923. lanosterol,[reduced NADPH---hemoprotein reductase]:oxygen oxidoreductase (14-methyl cleaving), EC 1.14.13.70
   4,4-dimethyl-14alpha-formyl-5alpha-cholesta-8,24-dien-3beta-ol + NADPH + O2 -> 4,4-dimethyl-5alpha-cholesta-8,14,24-trien-3beta-ol + formate + H2O + NADP+  (cytosol)
   Genes: CYP51A1

9924. 4,4-dimethyl-5a-cholesta-8,24-dien-3b-ol:NADP+ D14-oxidoreductase, EC 1.3.1.70
   4,4-dimethyl-5alpha-cholesta-8,14,24-trien-3beta-ol + H+ + NADPH -> 14-demethyllanosterol + NADP+  (cytosol)
   Genes: LBR

9925. 14-demethyllanosterol,ferrocytochrome-b5:oxygen oxidoreductase (hydroxylating), EC 1.14.13.72
   14-demethyllanosterol + H+ + NADPH + O2 -> 4alpha-hydroxymethyl-4beta-methyl-5alpha-cholesta-8,24-dien-3beta-ol + H2O + NADP+  (cytosol)
   Genes: MSMO1

9926. MAR01493_EXP_1, EC 1.14.13.72
   4alpha-hydroxymethyl-4beta-methyl-5alpha-cholesta-8,24-dien-3beta-ol + H+ + NADPH + O2 -> 4alpha-formyl-4beta-methyl-5alpha-cholesta-8,24-dien-3beta-ol + 2 H2O + NADP+  (cytosol)
   Genes: MSMO1

9927. MAR01494_EXP_1, EC 1.14.13.72
   4alpha-formyl-4beta-methyl-5alpha-cholesta-8,24-dien-3beta-ol + H+ + NADPH + O2 -> 4alpha-carboxy-4beta-methyl-5alpha-cholesta-8,24-dien-3beta-ol + H2O + NADP+  (cytosol)
   Genes: MSMO1

9928. MAR01495, EC 1.1.1.170
   4alpha-carboxy-4beta-methyl-5alpha-cholesta-8,24-dien-3beta-ol + NADP+ -> 3-keto-4-methylzymosterol + CO2 + H+ + NADPH  (cytosol)
   Genes: NSDHL

9929. 4alpha-methylzymosterol:NADP+ 3-oxidoreductase, EC 1.1.1.270
   3-keto-4-methylzymosterol + 3 H+ + NADP+ -> 4alpha-methylzymosterol + NADPH  (cytosol)
   Genes: HSD17B7

9930. 4alpha-methylzymosterol:NADP+ 3-oxidoreductase (reversible), EC 1.1.1.270
   4alpha-methylzymosterol + NADPH -> 3-keto-4-methylzymosterol + 3 H+ + NADP+  (cytosol)
   Genes: HSD17B7

9931. MAR01502_EXP_1, EC 1.14.13.72
   4alpha-methylzymosterol + H+ + NADPH + O2 -> 4alpha-hydroxymethyl-5alpha-cholesta-8,24-dien-3beta-ol + H2O + NADP+  (cytosol)
   Genes: MSMO1

9932. MAR01503_EXP_1, EC 1.14.13.72
   4alpha-hydroxymethyl-5alpha-cholesta-8,24-dien-3beta-ol + H+ + NADPH + O2 -> 4alpha-formyl-5alpha-cholesta-8,24-dien-3beta-ol + 2 H2O + NADP+  (cytosol)
   Genes: MSMO1

9933. MAR01504_EXP_1, EC 1.14.13.72
   4alpha-formyl-5alpha-cholesta-8,24-dien-3beta-ol + H+ + NADPH + O2 -> 4alpha-carboxy-5alpha-cholesta-8,24-dien-3beta-ol + H2O + NADP+  (cytosol)
   Genes: MSMO1

9934. MAR01505, EC 1.1.1.170
   4alpha-carboxy-5alpha-cholesta-8,24-dien-3beta-ol + NADP+ -> 5alpha-cholesta-8,24-dien-3-one + CO2 + H+ + NADPH  (cytosol)
   Genes: NSDHL

9935. MAR01509, EC 1.1.1.270
   5alpha-cholesta-8,24-dien-3-one + H+ + NADPH -> NADP+ + zymosterol  (cytosol)
   Genes: HSD17B7

9936. delta8,24-Cholestadien-3beta-ol delta7-delta8-isomerase, EC 5.3.3.5
   zymosterol -> 5alpha-cholesta-7,24-dien-3beta-ol  (cytosol)
   Genes: EBP

9937. MAR01516, EC 1.14.21.6
   5alpha-cholesta-7,24-dien-3beta-ol + H+ + NADPH + O2 -> 7-dehydrodesmosterol + 2 H2O + NADP+  (cytosol)
   Genes: SC5D

9938. MAR01519, EC 1.3.1.21
   7-dehydrodesmosterol + H+ + NADPH -> desmosterol + NADP+  (cytosol)
   Genes: DHCR7

9939. cholesterol:NADP+ Delta24-oxidoreductase, EC 1.3.1.72
   desmosterol + H+ + NADPH -> cholesterol + NADP+  (cytosol)
   Genes: DHCR24

9940. lanosterol D24-reductase, EC 1.3.1.72
   5alpha-cholesta-7,24-dien-3beta-ol + H+ + NADPH -> lathosterol + NADP+  (cytosol)
   Genes: DHCR24

9941. lathosterol,ferrocytochrome b5:oxygen oxidoreductase 5,6-dehydrogenating, EC 1.14.21.6
   H+ + lathosterol + NADH + O2 -> 2 H2O + NAD+ + provitamin D3  (cytosol)
   Genes: SC5D

9942. MAR01531, EC 1.14.13.15
   H+ + NADH + O2 + provitamin D3 -> 27alpha-hydroxy-7-dehydrocholesterol + H2O + NAD+  (cytosol)
   Genes: CYP27A1

9943. cholesterol:NADP+ delta7-oxidoreductase, EC 1.3.1.21
   H+ + NADPH + provitamin D3 -> cholesterol + NADP+  (cytosol)
   Genes: DHCR7

9944. MAR02114
   provitamin D3 -> vitamin D3  (cytosol)

9945. calciol,NADPH-hemoprotein reductase:oxygen oxidoreductase (25-hydroxylating), EC 1.14.13.159
   H+ + NADPH + O2 + vitamin D3 -> calcidiol + H2O + NADP+  (cytosol)
   Genes: CYP2R1

9946. calcidiol,adrenodoxin:oxygen oxidoreductase (1-hydroxylating), EC 1.14.13.13
   calcidiol + H+ + NADPH + O2 -> calcitriol + H2O + NADP+  (cytosol)
   Genes: LRP2 and CUBN and CYP27B1 and GC

9947. MAR02129_EXP_1, EC 1.14.13.-
   calcidiol + H+ + NADPH + O2 -> 23s,25-dihydroxyvitamin D3 + H2O + NADP+  (cytosol)
   Genes: COQ6

9948. MAR02131_EXP_1, EC 1.14.13.-
   23s,25-dihydroxyvitamin D3 + H+ + NADH + O2 -> 23S,25,26-trihydroxyvitamin D3 + H2O + NAD+  (cytosol)
   Genes: COQ6

9949. MAR02133_EXP_1, EC 1.14.13.-
   23S,25,26-trihydroxyvitamin D3 + O2 -> 25-hydroxyvitamin D3-26,23-lactol + H2O2  (cytosol)
   Genes: COQ6

9950. MAR02135_EXP_1, EC 1.14.13.-
   25-hydroxyvitamin D3-26,23-lactol + O2 -> 25-hydroxyvitamin D3-26,23-lactone + H2O2  (cytosol)
   Genes: COQ6

9951. MAR02135_EXP_2, EC 1.14.13.-
   25-hydroxyvitamin D3-26,23-lactol + O2 -> 25-hydroxyvitamin D3-26,23-lactone + H2O2  (cytosol)
   Genes: CYP2E1

9952. MAR02135_EXP_3, EC 1.14.13.-
   25-hydroxyvitamin D3-26,23-lactol + O2 -> 25-hydroxyvitamin D3-26,23-lactone + H2O2  (cytosol)
   Genes: CYP4V2

9953. MAR02133_EXP_2, EC 1.14.13.-
   23S,25,26-trihydroxyvitamin D3 + O2 -> 25-hydroxyvitamin D3-26,23-lactol + H2O2  (cytosol)
   Genes: CYP2E1

9954. MAR02133_EXP_3, EC 1.14.13.-
   23S,25,26-trihydroxyvitamin D3 + O2 -> 25-hydroxyvitamin D3-26,23-lactol + H2O2  (cytosol)
   Genes: CYP4V2

9955. MAR02131_EXP_2, EC 1.14.13.-
   23s,25-dihydroxyvitamin D3 + H+ + NADH + O2 -> 23S,25,26-trihydroxyvitamin D3 + H2O + NAD+  (cytosol)
   Genes: CYP2E1

9956. MAR02131_EXP_3, EC 1.14.13.-
   23s,25-dihydroxyvitamin D3 + H+ + NADH + O2 -> 23S,25,26-trihydroxyvitamin D3 + H2O + NAD+  (cytosol)
   Genes: CYP4V2

9957. MAR02129_EXP_2, EC 1.14.13.-
   calcidiol + H+ + NADPH + O2 -> 23s,25-dihydroxyvitamin D3 + H2O + NADP+  (cytosol)
   Genes: CYP2E1

9958. MAR02129_EXP_3, EC 1.14.13.-
   calcidiol + H+ + NADPH + O2 -> 23s,25-dihydroxyvitamin D3 + H2O + NADP+  (cytosol)
   Genes: CYP4V2

9959. MAR02137, EC 1.14.13.126
   calcidiol + H+ + NADPH + O2 -> (24R)-24,25-dihydroxycalciol + H2O + NADP+  (cytosol)
   Genes: CYP24A1

9960. MAR02139, EC 1.14.13.126
   (24R)-24,25-dihydroxycalciol + H+ + NADH + O2 -> calcitetrol + H2O + NAD+  (cytosol)
   Genes: CYP24A1

9961. MAR02142_EXP_1, EC 1.14.13.-
   calcitetrol + H+ + NADPH + O2 -> 24-oxo-1alpha,25-dihydroxyvitamin D3 + 2 H2O + NADP+  (cytosol)
   Genes: COQ6

9962. MAR02144_EXP_1, EC 1.14.13.-
   24-oxo-1alpha,25-dihydroxyvitamin D3 + H+ + NADPH + O2 -> 24-oxo-1alpha,23,25-trihydroxyvitamin D3 + H2O + NADP+  (cytosol)
   Genes: COQ6

9963. MAR02144_EXP_2, EC 1.14.13.-
   24-oxo-1alpha,25-dihydroxyvitamin D3 + H+ + NADPH + O2 -> 24-oxo-1alpha,23,25-trihydroxyvitamin D3 + H2O + NADP+  (cytosol)
   Genes: CYP2E1

9964. MAR02144_EXP_3, EC 1.14.13.-
   24-oxo-1alpha,25-dihydroxyvitamin D3 + H+ + NADPH + O2 -> 24-oxo-1alpha,23,25-trihydroxyvitamin D3 + H2O + NADP+  (cytosol)
   Genes: CYP4V2

9965. MAR02142_EXP_2, EC 1.14.13.-
   calcitetrol + H+ + NADPH + O2 -> 24-oxo-1alpha,25-dihydroxyvitamin D3 + 2 H2O + NADP+  (cytosol)
   Genes: CYP2E1

9966. MAR02142_EXP_3, EC 1.14.13.-
   calcitetrol + H+ + NADPH + O2 -> 24-oxo-1alpha,25-dihydroxyvitamin D3 + 2 H2O + NADP+  (cytosol)
   Genes: CYP4V2

9967. (reversible)
   vitamin D3 -> previtamin D3  (cytosol)

9968. MAR08011
   previtamin D3 -> provitamin D3  (cytosol)

9969. (reversible)
   provitamin D3 -> previtamin D3  (cytosol)

9970. MAR08014
   previtamin D3 -> vitamin D3  (cytosol)

9971. lathosterol,ferrocytochrome b5:oxygen oxidoreductase 5,6-dehydrogenating, EC 1.14.21.6
   H+ + lathosterol + NADPH + O2 -> 2 H2O + NADP+ + provitamin D3  (cytosol)
   Genes: SC5D

9972. MAR01570, EC 1.3.1.72
   H+ + NADPH + zymosterol -> cholestenol + NADP+  (cytosol)
   Genes: DHCR24

9973. 5alpha-Cholest-7-en-3beta-ol delta7-delta8-isomerase, EC 5.3.3.5
   cholestenol -> lathosterol  (cytosol)
   Genes: EBP

9974. MAR01504_EXP_2, EC 1.14.13.72
   4alpha-formyl-5alpha-cholesta-8,24-dien-3beta-ol + H+ + NADPH + O2 -> 4alpha-carboxy-5alpha-cholesta-8,24-dien-3beta-ol + H2O + NADP+  (cytosol)
   Genes: FAXDC2

9975. MAR01503_EXP_2, EC 1.14.13.72
   4alpha-hydroxymethyl-5alpha-cholesta-8,24-dien-3beta-ol + H+ + NADPH + O2 -> 4alpha-formyl-5alpha-cholesta-8,24-dien-3beta-ol + 2 H2O + NADP+  (cytosol)
   Genes: FAXDC2

9976. MAR01502_EXP_2, EC 1.14.13.72
   4alpha-methylzymosterol + H+ + NADPH + O2 -> 4alpha-hydroxymethyl-5alpha-cholesta-8,24-dien-3beta-ol + H2O + NADP+  (cytosol)
   Genes: FAXDC2

9977. MAR01496, EC 1.1.1.170
   4alpha-carboxy-4beta-methyl-5alpha-cholesta-8,24-dien-3beta-ol + NAD+ -> 3-keto-4-methylzymosterol + CO2 + H+ + NADH  (cytosol)
   Genes: NSDHL

9978. MAR01494_EXP_2, EC 1.14.13.72
   4alpha-formyl-4beta-methyl-5alpha-cholesta-8,24-dien-3beta-ol + H+ + NADPH + O2 -> 4alpha-carboxy-4beta-methyl-5alpha-cholesta-8,24-dien-3beta-ol + H2O + NADP+  (cytosol)
   Genes: FAXDC2

9979. MAR01493_EXP_2, EC 1.14.13.72
   4alpha-hydroxymethyl-4beta-methyl-5alpha-cholesta-8,24-dien-3beta-ol + H+ + NADPH + O2 -> 4alpha-formyl-4beta-methyl-5alpha-cholesta-8,24-dien-3beta-ol + 2 H2O + NADP+  (cytosol)
   Genes: FAXDC2

9980. 14-demethyllanosterol,ferrocytochrome-b5:oxygen oxidoreductase (hydroxylating), EC 1.14.13.72
   14-demethyllanosterol + H+ + NADPH + O2 -> 4alpha-hydroxymethyl-4beta-methyl-5alpha-cholesta-8,24-dien-3beta-ol + H2O + NADP+  (cytosol)
   Genes: FAXDC2

9981. 4,4-dimethyl-5a-cholesta-8,24-dien-3b-ol:NADP+ D14-oxidoreductase, EC 1.3.1.70
   4,4-dimethyl-5alpha-cholesta-8,14,24-trien-3beta-ol + H+ + NADPH -> 14-demethyllanosterol + NADP+  (cytosol)
   Genes: TM7SF2

9982. Cytochrome P450 Lanosterol 14-Alpha-Demethylase (NADP), EC 1.14.14.1
   2 H+ + lanosterol + 3 NADPH + 3 O2 -> 4,4-dimethyl-5alpha-cholesta-8,14,24-trien-3beta-ol + formate + 4 H2O + 3 NADP+  (cytosol)
   Genes: CYP4F8

9983. lanosterol delta24-reductase, EC 1.3.1.72
   H+ + lanosterol + NADPH -> 24,25-dihydrolanosterol + NADP+  (cytosol)
   Genes: DHCR24

9984. MAR01536, EC 1.14.13.70
   24,25-dihydrolanosterol + H+ + NADPH + O2 -> 4,4-dimethyl-14alpha-hydroxymethyl-5alpha-cholesta-8-en-3beta-ol + H2O + NADP+  (cytosol)
   Genes: CYP51A1

9985. MAR01538, EC 1.14.13.70
   4,4-dimethyl-14alpha-hydroxymethyl-5alpha-cholesta-8-en-3beta-ol + H+ + NADPH + O2 -> 4,4-dimethyl-14alpha-formyl-5alpha-cholesta-8-en-3beta-ol + 2 H2O + NADP+  (cytosol)
   Genes: CYP51A1

9986. MAR01539, EC 1.14.13.70
   4,4-dimethyl-14alpha-formyl-5alpha-cholesta-8-en-3beta-ol + NADPH + O2 -> 4,4-dimethyl-5alpha-cholesta-8,14-dien-3-beta-ol + formate + H2O + NADP+  (cytosol)
   Genes: CYP51A1

9987. MAR01540_EXP_1, EC 1.3.1.70
   4,4-dimethyl-5alpha-cholesta-8,14-dien-3-beta-ol + H+ + NADPH -> 4,4-dimethyl-5alpha-cholesta-8-en-3-beta-ol + NADP+  (cytosol)
   Genes: LBR

9988. MAR01543_EXP_1, EC 1.14.13.72
   4,4-dimethyl-5alpha-cholesta-8-en-3-beta-ol + H+ + NADPH + O2 -> 4alpha-hydroxymethyl-4beta-methyl-5alpha-cholesta-8-en-3beta-ol + H2O + NADP+  (cytosol)
   Genes: MSMO1

9989. MAR01544_EXP_1, EC 1.14.13.72
   4alpha-hydroxymethyl-4beta-methyl-5alpha-cholesta-8-en-3beta-ol + H+ + NADPH + O2 -> 4alpha-formyl-4beta-methyl-5alpha-cholesta-8-en-3beta-ol + 2 H2O + NADP+  (cytosol)
   Genes: MSMO1

9990. MAR01545_EXP_1, EC 1.14.13.72
   4alpha-formyl-4beta-methyl-5alpha-cholesta-8-en-3beta-ol + H+ + NADPH + O2 -> 4alpha-carboxy-4beta-methyl-5alpha-cholesta-8-en-3beta-ol + H2O + NADP+  (cytosol)
   Genes: MSMO1

9991. MAR01546, EC 1.1.1.170
   4alpha-carboxy-4beta-methyl-5alpha-cholesta-8-en-3beta-ol + NADP+ -> 4alpha-methyl-5alpha-cholesta-8-en-3-one + CO2 + H+ + NADPH  (cytosol)
   Genes: NSDHL

9992. MAR01547, EC 1.1.1.270
   4alpha-methyl-5alpha-cholesta-8-en-3-one + H+ + NADPH -> 4alpha-methyl-cholesta-8-enol + NADP+  (cytosol)
   Genes: HSD17B7

9993. MAR01548_EXP_1, EC 1.14.13.72
   4alpha-methyl-cholesta-8-enol + H+ + NADPH + O2 -> 4alpha-hydroxymethyl-5alpha-cholesta-8-en-3beta-ol + H2O + NADP+  (cytosol)
   Genes: MSMO1

9994. MAR01549_EXP_1, EC 1.14.13.72
   4alpha-hydroxymethyl-5alpha-cholesta-8-en-3beta-ol + H+ + NADPH + O2 -> 4alpha-formyl-5alpha-cholesta-8-en-3beta-ol + 2 H2O + NADP+  (cytosol)
   Genes: MSMO1

9995. MAR01550_EXP_1, EC 1.14.13.72
   4alpha-formyl-5alpha-cholesta-8-en-3beta-ol + H+ + NADPH + O2 -> 4alpha-carboxy-5alpha-cholesta-8-en-3beta-ol + H2O + NADP+  (cytosol)
   Genes: MSMO1

9996. MAR01551, EC 1.1.1.170
   4alpha-carboxy-5alpha-cholesta-8-en-3beta-ol + NADP+ -> 5alpha-cholesta-8-en-3-one + CO2 + H+ + NADPH  (cytosol)
   Genes: NSDHL

9997. MAR01552, EC 1.1.1.270
   5alpha-cholesta-8-en-3-one + H+ + NADPH -> cholestenol + NADP+  (cytosol)
   Genes: HSD17B7

9998. MAR01550_EXP_2, EC 1.14.13.72
   4alpha-formyl-5alpha-cholesta-8-en-3beta-ol + H+ + NADPH + O2 -> 4alpha-carboxy-5alpha-cholesta-8-en-3beta-ol + H2O + NADP+  (cytosol)
   Genes: FAXDC2

9999. MAR01549_EXP_2, EC 1.14.13.72
   4alpha-hydroxymethyl-5alpha-cholesta-8-en-3beta-ol + H+ + NADPH + O2 -> 4alpha-formyl-5alpha-cholesta-8-en-3beta-ol + 2 H2O + NADP+  (cytosol)
   Genes: FAXDC2

10000. MAR01548_EXP_2, EC 1.14.13.72
   4alpha-methyl-cholesta-8-enol + H+ + NADPH + O2 -> 4alpha-hydroxymethyl-5alpha-cholesta-8-en-3beta-ol + H2O + NADP+  (cytosol)
   Genes: FAXDC2

10001. MAR01545_EXP_2, EC 1.14.13.72
   4alpha-formyl-4beta-methyl-5alpha-cholesta-8-en-3beta-ol + H+ + NADPH + O2 -> 4alpha-carboxy-4beta-methyl-5alpha-cholesta-8-en-3beta-ol + H2O + NADP+  (cytosol)
   Genes: FAXDC2

10002. MAR01544_EXP_2, EC 1.14.13.72
   4alpha-hydroxymethyl-4beta-methyl-5alpha-cholesta-8-en-3beta-ol + H+ + NADPH + O2 -> 4alpha-formyl-4beta-methyl-5alpha-cholesta-8-en-3beta-ol + 2 H2O + NADP+  (cytosol)
   Genes: FAXDC2

10003. MAR01543_EXP_2, EC 1.14.13.72
   4,4-dimethyl-5alpha-cholesta-8-en-3-beta-ol + H+ + NADPH + O2 -> 4alpha-hydroxymethyl-4beta-methyl-5alpha-cholesta-8-en-3beta-ol + H2O + NADP+  (cytosol)
   Genes: FAXDC2

10004. Delta14-Sterol Reductase (reversible), EC 1.3.1.70
   4,4-dimethyl-5alpha-cholesta-8-en-3-beta-ol + NADP+ -> H+ + NADPH + 4,4-Dimethylcholesta-8(9),14-Dien-3Beta-Ol  (cytosol)
   Genes: TM7SF2

10005. Delta14-Sterol Reductase, EC 1.3.1.70
   H+ + NADPH + 4,4-Dimethylcholesta-8(9),14-Dien-3Beta-Ol -> 4,4-dimethyl-5alpha-cholesta-8-en-3-beta-ol + NADP+  (cytosol)
   Genes: TM7SF2

10006. (reversible)
   2 H2O + 3 4,4-Dimethylcholesta-8(9),14-Dien-3Beta-Ol + 4 One Carbon Unit -> 3 24,25-dihydrolanosterol + CO2  (cytosol)

10007. MAR03536
   3 24,25-dihydrolanosterol + CO2 -> 2 H2O + 3 4,4-Dimethylcholesta-8(9),14-Dien-3Beta-Ol + 4 One Carbon Unit  (cytosol)

10008. MAR01540_EXP_2, EC 1.3.1.70
   4,4-dimethyl-5alpha-cholesta-8,14-dien-3-beta-ol + H+ + NADPH -> 4,4-dimethyl-5alpha-cholesta-8-en-3-beta-ol + NADP+  (cytosol)
   Genes: TM7SF2

10009. MAR03598
   CO2 + 3 lanosterol -> 3 4,4-dimethyl-5alpha-cholesta-8,14,24-trien-3beta-ol + 2 H2O + 4 One Carbon Unit  (cytosol)

10010. isopentenyl-diphosphate Delta3-Delta2-isomerase, EC 5.3.3.2
   isopentenyl-pPP -> dimethylallyl-PP  (cytosol)
   Genes: IDI2

10011. Formation of Mevalonate-Lactone
   (R)-mevalonate + H+ -> H2O + Mevalonate-Lactone  (cytosol)

10012. Formation of 3-Hydroxy-3-Methyl-Glutarate
   H2O + HMG-CoA -> CoA + H+ + 3-Hydroxy-3-Methyl-Glutarate  (cytosol)

10013. MAR02364_EXP_2, EC 1.3.1.93
   H+ + NADPH + trans,cis-2,8,11-eicosatrienoyl-CoA -> (8Z,11Z)-eicosadienoyl-CoA + NADP+  (cytosol)
   Genes: TECRL

10014. MAR02363_EXP_2, EC 4.2.1.134
   3(S)-hydroxy-3-oxo-eicosadienoyl-CoA -> H2O + trans,cis-2,8,11-eicosatrienoyl-CoA  (cytosol)
   Genes: HIGD2A

10015. MAR02363_EXP_3, EC 4.2.1.134
   3(S)-hydroxy-3-oxo-eicosadienoyl-CoA -> H2O + trans,cis-2,8,11-eicosatrienoyl-CoA  (cytosol)
   Genes: HACD1

10016. MAR02363_EXP_4, EC 4.2.1.134
   3(S)-hydroxy-3-oxo-eicosadienoyl-CoA -> H2O + trans,cis-2,8,11-eicosatrienoyl-CoA  (cytosol)
   Genes: HACD4

10017. MAR02363_EXP_5, EC 4.2.1.134
   3(S)-hydroxy-3-oxo-eicosadienoyl-CoA -> H2O + trans,cis-2,8,11-eicosatrienoyl-CoA  (cytosol)
   Genes: HACD2

10018. plasmenylethanolamine 2-acylhydrolase, EC 3.1.1.4
   H2O + O-1-alk-1-enyl-2-acyl-sn-glycero-3-phosphoethanolamine -> 1-(1-alkenyl)-sn-glycero-3-phosphoethanolamine + H+ + fatty acid pool  (cytosol)
   Genes: PLA2G6

10019. plasmenylethanolamine 2-acylhydrolase, EC 3.1.1.4
   H2O + O-1-alk-1-enyl-2-acyl-sn-glycero-3-phosphoethanolamine -> 1-(1-alkenyl)-sn-glycero-3-phosphoethanolamine + H+ + fatty acid pool  (cytosol)
   Genes: PLA2G4E

10020. plasmenylethanolamine 2-acylhydrolase, EC 3.1.1.4
   H2O + O-1-alk-1-enyl-2-acyl-sn-glycero-3-phosphoethanolamine -> 1-(1-alkenyl)-sn-glycero-3-phosphoethanolamine + H+ + fatty acid pool  (cytosol)
   Genes: PLA2G2A

10021. plasmenylethanolamine 2-acylhydrolase, EC 3.1.1.4
   H2O + O-1-alk-1-enyl-2-acyl-sn-glycero-3-phosphoethanolamine -> 1-(1-alkenyl)-sn-glycero-3-phosphoethanolamine + H+ + fatty acid pool  (cytosol)
   Genes: PLA2G2E

10022. plasmenylethanolamine 2-acylhydrolase, EC 3.1.1.4
   H2O + O-1-alk-1-enyl-2-acyl-sn-glycero-3-phosphoethanolamine -> 1-(1-alkenyl)-sn-glycero-3-phosphoethanolamine + H+ + fatty acid pool  (cytosol)
   Genes: PLA2G4B

10023. plasmenylethanolamine 2-acylhydrolase, EC 3.1.1.4
   H2O + O-1-alk-1-enyl-2-acyl-sn-glycero-3-phosphoethanolamine -> 1-(1-alkenyl)-sn-glycero-3-phosphoethanolamine + H+ + fatty acid pool  (cytosol)
   Genes: PLA2G3

10024. plasmenylethanolamine 2-acylhydrolase, EC 3.1.1.4
   H2O + O-1-alk-1-enyl-2-acyl-sn-glycero-3-phosphoethanolamine -> 1-(1-alkenyl)-sn-glycero-3-phosphoethanolamine + H+ + fatty acid pool  (cytosol)
   Genes: PLA2G4C

10025. plasmenylethanolamine 2-acylhydrolase, EC 3.1.1.4
   H2O + O-1-alk-1-enyl-2-acyl-sn-glycero-3-phosphoethanolamine -> 1-(1-alkenyl)-sn-glycero-3-phosphoethanolamine + H+ + fatty acid pool  (cytosol)
   Genes: PLA2G4A

10026. plasmenylethanolamine 2-acylhydrolase, EC 3.1.1.4
   H2O + O-1-alk-1-enyl-2-acyl-sn-glycero-3-phosphoethanolamine -> 1-(1-alkenyl)-sn-glycero-3-phosphoethanolamine + H+ + fatty acid pool  (cytosol)
   Genes: PLA2G2D

10027. plasmenylethanolamine 2-acylhydrolase, EC 3.1.1.4
   H2O + O-1-alk-1-enyl-2-acyl-sn-glycero-3-phosphoethanolamine -> 1-(1-alkenyl)-sn-glycero-3-phosphoethanolamine + H+ + fatty acid pool  (cytosol)
   Genes: PLA2G12A

10028. plasmenylethanolamine 2-acylhydrolase, EC 3.1.1.4
   H2O + O-1-alk-1-enyl-2-acyl-sn-glycero-3-phosphoethanolamine -> 1-(1-alkenyl)-sn-glycero-3-phosphoethanolamine + H+ + fatty acid pool  (cytosol)
   Genes: PLA2G5

10029. plasmenylethanolamine 2-acylhydrolase, EC 3.1.1.4
   H2O + O-1-alk-1-enyl-2-acyl-sn-glycero-3-phosphoethanolamine -> 1-(1-alkenyl)-sn-glycero-3-phosphoethanolamine + H+ + fatty acid pool  (cytosol)
   Genes: PLA2G2F

10030. plasmenylethanolamine 2-acylhydrolase, EC 3.1.1.4
   H2O + O-1-alk-1-enyl-2-acyl-sn-glycero-3-phosphoethanolamine -> 1-(1-alkenyl)-sn-glycero-3-phosphoethanolamine + H+ + fatty acid pool  (cytosol)
   Genes: PLA2G4D

10031. 1-Alkyl-2-acyl-sn-glycero-3-phosphate phosphohydrolase, EC 3.1.3.4
   2-acyl-1-alkyl-sn-glycero-3-phosphate + H2O -> 1-alkyl-2-acylglycerol + Pi  (cytosol)
   Genes: PLPP3

10032. 1-Alkyl-2-acyl-sn-glycero-3-phosphate phosphohydrolase, EC 3.1.3.4
   2-acyl-1-alkyl-sn-glycero-3-phosphate + H2O -> 1-alkyl-2-acylglycerol + Pi  (cytosol)
   Genes: PLPP4

10033. 1-Alkyl-2-acyl-sn-glycero-3-phosphate phosphohydrolase, EC 3.1.3.4
   2-acyl-1-alkyl-sn-glycero-3-phosphate + H2O -> 1-alkyl-2-acylglycerol + Pi  (cytosol)
   Genes: LPIN2

10034. 1-Alkyl-2-acyl-sn-glycero-3-phosphate phosphohydrolase, EC 3.1.3.4
   2-acyl-1-alkyl-sn-glycero-3-phosphate + H2O -> 1-alkyl-2-acylglycerol + Pi  (cytosol)
   Genes: PLPPR2

10035. 1-Alkyl-2-acyl-sn-glycero-3-phosphate phosphohydrolase, EC 3.1.3.4
   2-acyl-1-alkyl-sn-glycero-3-phosphate + H2O -> 1-alkyl-2-acylglycerol + Pi  (cytosol)
   Genes: PLPPR4

10036. 1-Alkyl-2-acyl-sn-glycero-3-phosphate phosphohydrolase, EC 3.1.3.4
   2-acyl-1-alkyl-sn-glycero-3-phosphate + H2O -> 1-alkyl-2-acylglycerol + Pi  (cytosol)
   Genes: PLPPR3

10037. 1-Alkyl-2-acyl-sn-glycero-3-phosphate phosphohydrolase, EC 3.1.3.4
   2-acyl-1-alkyl-sn-glycero-3-phosphate + H2O -> 1-alkyl-2-acylglycerol + Pi  (cytosol)
   Genes: LPIN3

10038. 1-Alkyl-2-acyl-sn-glycero-3-phosphate phosphohydrolase, EC 3.1.3.4
   2-acyl-1-alkyl-sn-glycero-3-phosphate + H2O -> 1-alkyl-2-acylglycerol + Pi  (cytosol)
   Genes: LPIN1

10039. 1-Alkyl-2-acyl-sn-glycero-3-phosphate phosphohydrolase, EC 3.1.3.4
   2-acyl-1-alkyl-sn-glycero-3-phosphate + H2O -> 1-alkyl-2-acylglycerol + Pi  (cytosol)
   Genes: PLPP2

10040. 1-Alkyl-2-acyl-sn-glycero-3-phosphate phosphohydrolase, EC 3.1.3.4
   2-acyl-1-alkyl-sn-glycero-3-phosphate + H2O -> 1-alkyl-2-acylglycerol + Pi  (cytosol)
   Genes: PLPP5

10041. D-Glucosyl-N-acylsphingosine glucohydrolase, EC 3.2.1.45
   glucosylceramide pool + H2O -> ceramide pool + glucose  (cytosol)
   Genes: GBA1

10042. D-Glucosyl-N-acylsphingosine glucohydrolase, EC 3.2.1.45
   glucosylceramide pool + H2O -> ceramide pool + glucose  (cytosol)
   Genes: GBA3

10043. UDP-alpha-D-galactose:beta-D-glucosyl-(1<->1)-ceramide 4-beta-D-galactosyltransferase, EC 2.4.1.-
   glucosylceramide pool + UDP-galactose -> H+ + LacCer pool + UDP  (cytosol)
   Genes: A4GNT

10044. UDP-alpha-D-galactose:beta-D-glucosyl-(1<->1)-ceramide 4-beta-D-galactosyltransferase, EC 2.4.1.-
   glucosylceramide pool + UDP-galactose -> H+ + LacCer pool + UDP  (cytosol)
   Genes: B4GALT6

10045. UDP-alpha-D-galactose:beta-D-glucosyl-(1<->1)-ceramide 4-beta-D-galactosyltransferase, EC 2.4.1.-
   glucosylceramide pool + UDP-galactose -> H+ + LacCer pool + UDP  (cytosol)
   Genes: PIGZ

10046. UDP-alpha-D-galactose:beta-D-glucosyl-(1<->1)-ceramide 4-beta-D-galactosyltransferase, EC 2.4.1.-
   glucosylceramide pool + UDP-galactose -> H+ + LacCer pool + UDP  (cytosol)
   Genes: GLT8D2

10047. UDP-alpha-D-galactose:beta-D-glucosyl-(1<->1)-ceramide 4-beta-D-galactosyltransferase, EC 2.4.1.-
   glucosylceramide pool + UDP-galactose -> H+ + LacCer pool + UDP  (cytosol)
   Genes: B4GALT4

10048. UDP-alpha-D-galactose:beta-D-glucosyl-(1<->1)-ceramide 4-beta-D-galactosyltransferase, EC 2.4.1.-
   glucosylceramide pool + UDP-galactose -> H+ + LacCer pool + UDP  (cytosol)
   Genes: GCNT7

10049. UDP-alpha-D-galactose:beta-D-glucosyl-(1<->1)-ceramide 4-beta-D-galactosyltransferase, EC 2.4.1.-
   glucosylceramide pool + UDP-galactose -> H+ + LacCer pool + UDP  (cytosol)
   Genes: STT3A

10050. UDP-alpha-D-galactose:beta-D-glucosyl-(1<->1)-ceramide 4-beta-D-galactosyltransferase, EC 2.4.1.-
   glucosylceramide pool + UDP-galactose -> H+ + LacCer pool + UDP  (cytosol)
   Genes: UGGT1

10051. UDP-alpha-D-galactose:beta-D-glucosyl-(1<->1)-ceramide 4-beta-D-galactosyltransferase, EC 2.4.1.-
   glucosylceramide pool + UDP-galactose -> H+ + LacCer pool + UDP  (cytosol)
   Genes: B4GALNT3

10052. UDP-alpha-D-galactose:beta-D-glucosyl-(1<->1)-ceramide 4-beta-D-galactosyltransferase, EC 2.4.1.-
   glucosylceramide pool + UDP-galactose -> H+ + LacCer pool + UDP  (cytosol)
   Genes: PIGM

10053. UDP-alpha-D-galactose:beta-D-glucosyl-(1<->1)-ceramide 4-beta-D-galactosyltransferase, EC 2.4.1.-
   glucosylceramide pool + UDP-galactose -> H+ + LacCer pool + UDP  (cytosol)
   Genes: B4GALT7

10054. UDP-alpha-D-galactose:beta-D-glucosyl-(1<->1)-ceramide 4-beta-D-galactosyltransferase, EC 2.4.1.-
   glucosylceramide pool + UDP-galactose -> H+ + LacCer pool + UDP  (cytosol)
   Genes: OGT

10055. UDP-alpha-D-galactose:beta-D-glucosyl-(1<->1)-ceramide 4-beta-D-galactosyltransferase, EC 2.4.1.-
   glucosylceramide pool + UDP-galactose -> H+ + LacCer pool + UDP  (cytosol)
   Genes: GBGT1

10056. UDP-alpha-D-galactose:beta-D-glucosyl-(1<->1)-ceramide 4-beta-D-galactosyltransferase, EC 2.4.1.-
   glucosylceramide pool + UDP-galactose -> H+ + LacCer pool + UDP  (cytosol)
   Genes: B3GNT7

10057. UDP-alpha-D-galactose:beta-D-glucosyl-(1<->1)-ceramide 4-beta-D-galactosyltransferase, EC 2.4.1.-
   glucosylceramide pool + UDP-galactose -> H+ + LacCer pool + UDP  (cytosol)
   Genes: B4GALT5

10058. UDP-alpha-D-galactose:beta-D-glucosyl-(1<->1)-ceramide 4-beta-D-galactosyltransferase, EC 2.4.1.-
   glucosylceramide pool + UDP-galactose -> H+ + LacCer pool + UDP  (cytosol)
   Genes: B4GALT3